One subsystem of SRR9220429.asm1 (Gibbons-Lab/2021_microbiome_course_data), a genome-scale metabolic model of an organism or community that the file does not name: 5 reactions and 3 genes.
The model file names no subsystems; reactions are grouped by the subsystem or pathway that their identifiers have in BiGG, VMH, KEGG or MetaCyc, so a group may be only a fragment of its pathway.

1. Homogentisateoxygen 1 2 oxidoreductase  decyclizing, EC 1.13.11.5
   Homogentisate + O2 => 4 Maleylacetoacetate + H+  (cytosol)

2. Maleylacetoacetate isomerase, EC 5.2.1.2
   4 Maleylacetoacetate => 4 Fumarylacetoacetate  (cytosol)
   Genes: k141_2280_86

3. Fumarylacetoacetase, EC 3.7.1.2
   4 Fumarylacetoacetate + H2O => Acetoacetate + Fumarate + H+  (cytosol)

4. 2-hydroxyhepta-2,4-diene-1,7-dioate isomerase
   2-Hydroxyhepta-2-4-dienedioate <=> 2-Oxohept-3-ene-1,7-dioate  (cytosol)
   Genes: k141_1362_184

5. 2-oxo-hept-3-ene-1,7-dioate hydratase, EC 4.2.1.-
   2-Oxohept-3-ene-1,7-dioate + H2O => 2,4-Dihydroxyhept-2-enedioate  (cytosol)
   Genes: k141_1362_180

Genes: k141_1362_184, k141_2280_86, k141_1362_180

Subsystem: Tyrosine metabolism